One subsystem of L_lactis_3A (DriesClose/Validation-PaRMMoSaHN), a genome-scale metabolic model of an organism or community that the file does not name: 5 reactions and 4 genes.

reaction | equation | compartment | EC | gene rule | PMID
ATP:AMP phosphotransferase | H+ + ATP + AMP <=> 2 ADP | cytosol | 2.7.4.3 | EABAIN_11480 | -
IMP:L-aspartate ligase (GDP-forming) | GTP + L-Aspartate + IMP => Phosphate + 2 H+ + GDP + Adenylosuccinate | cytosol | 6.3.4.4 | EABAIN_10855 | -
N6-(1,2-dicarboxyethyl)AMP AMP-lyase (fumarate-forming) | Adenylosuccinate <=> AMP + Fumarate | cytosol | 4.3.2.2 | EABAIN_08855 | -
1-(5'-Phosphoribosyl)-5-amino-4-(N-succinocarboxamide)-imidazole AMP-lyase | SAICAR <=> H+ + Fumarate + AICAR | cytosol | 4.3.2.2 | EABAIN_08855 | -
ATP:dAMP phosphotransferase | H+ + ATP + dAMP <=> ADP + dADP | cytosol | 2.7.4.3 | EABAIN_10615 or EABAIN_11480 | -

Genes: EABAIN_11480, EABAIN_08855, EABAIN_10855, EABAIN_10615

Subsystem: adenosine ribonucleotides de novo biosynthesis